One subsystem of Path2Models BMID000000142820, a genome-scale metabolic model of Thalassolituus oleivorans MIL-1: 19 reactions and 15 genes.
The model assigns no subsystems; reactions are grouped by the KEGG pathway of their KEGG reaction, so a group may be only a fragment of its pathway. Arrows are two-way because the pipeline did not curate directions.

- H(+) + L-glutamine zwitterion + ADP + phosphate <-> NH4(+) + ATP + L-glutamate in the intracellular. L-Glutamate:ammonia ligase (ADP-forming) (EC 6.3.1.2), encoded by TOL_RS07075 or glnT or glnA. KEGG R00253.
- H(+) + 2-oxoglutarate + L-glutamine zwitterion + NADPH <-> NADP(+) + 2 L-glutamate in the intracellular. L-Glutamate:NADP+ oxidoreductase (transaminating) (EC 1.4.1.13), encoded by TOL_RS15600 or gltB or TOL_RS05765 or TOL_RS10880. KEGG R00114.
- H(+) + NADH(2-) + 2-oxoglutarate + L-glutamine zwitterion <-> NAD(+) + 2 L-glutamate in the intracellular. L-glutamate:NAD+ oxidoreductase (transaminating) (EC 1.4.1.14), encoded by TOL_RS15600 or gltB or TOL_RS05765 or TOL_RS10880. KEGG R00093.
- H2O + NAD(+) + L-glutamate <-> H(+) + NADH(2-) + NH4(+) + 2-oxoglutarate in the intracellular. L-glutamate:NAD+ oxidoreductase (deaminating) (EC 1.4.1.2, 1.4.1.3, 1.4.1.4), encoded by TOL_RS05765 or TOL_RS10880 or TOL_RS15600 or gltB. KEGG R00243.
- H2O + NADP(+) + L-glutamate <-> H(+) + NH4(+) + 2-oxoglutarate + NADPH in the intracellular. L-Glutamate:NADP+ oxidoreductase (deaminating) (EC 1.4.1.13, 1.4.1.2, 1.4.1.3, 1.4.1.4), encoded by TOL_RS05765 or TOL_RS10880 or TOL_RS15600 or gltB. KEGG R00248.
- formamide + H2O <-> NH4(+) + formate in the intracellular. Formamide amidohydrolase (EC 3.5.1.49), encoded by fmdA. KEGG R00524.
- 5 H(+) + 3 NADH(2-) + nitrite <-> NH4(+) + 2 H2O + 3 NAD(+) in the intracellular. NIRBD-RXN.c (EC 1.6.6.-, 1.7.1.4), encoded by nirB or nirD. KEGG R00787.
- H(+) + NADH(2-) + nitrate <-> nitrite + H2O + NAD(+) in the intracellular. nitrite:NAD+ oxidoreductase (EC 1.17.3.2, 1.7.1.1, 1.7.1.2), encoded by TOL_RS06970. KEGG R00794.
- nitrite + H2O + an oxidized electron acceptor <-> nitrate + AH2 in the intracellular. nitrite:acceptor oxidoreductase (EC 1.7.99.4), encoded by TOL_RS06970. KEGG R00798.
- nitrite + 2 oxidized ferredoxin + H2O <-> 2 reduced ferredoxin + nitrate in the intracellular. nitrite:ferredoxin oxidoreductase (EC 1.7.7.2), encoded by TOL_RS06970. KEGG R00791.
- 8 H(+) + 8 reduced ferredoxin + 16 H2O + 16 ATP + dinitrogen <-> 2 NH4(+) + 8 oxidized ferredoxin + 16 ADP + 16 phosphate + H2 in the intracellular. reduced ferredoxin:dinitrogen oxidoreductase (ATP-hydrolysing) (EC 1.18.6.1), encoded by TOL_RS16175. KEGG R05185.
- 7 H(+) + nitrite + 6 reduced ferredoxin <-> NH4(+) + 6 oxidized ferredoxin + 2 H2O in the intracellular. Ammonia:ferredoxin oxidoreductase (EC 1.7.7.1), encoded by nirB or nirD. KEGG R00790.
- 5 H(+) + nitrite + 3 NADPH <-> NH4(+) + 2 H2O + 3 NADP(+) in the intracellular. Nitrite reductase (NAD(P)H) (EC 1.7.1.4), encoded by nirB or nirD. KEGG R00789.
- H(+) + nitrate + NADPH <-> nitrite + H2O + NADP(+) in the intracellular. nitrite:NADP+ oxidoreductase (EC 1.7.1.1, 1.7.1.2, 1.7.1.3), encoded by TOL_RS06970. KEGG R00796.
- H(+) + nitrite + H2O + flavin mononucleotide + acetaldehyde <-> FMNH2 + nitroethane + dioxygen in the intracellular. ethylnitronate:oxygen 2-oxidoreductase (nitrite-forming) (EC 1.13.12.16), encoded by TOL_RS02560. KEGG R00025.
- 6 H(+) + nitrite + 6 ferrocytochrome c <-> NH4(+) + 2 H2O + 6 ferricytochrome c in the intracellular. ammonia:ferricytochrome-c oxidoreductase (EC 1.7.2.2), encoded by nirB or nirD. KEGG R05712.
- H2O + ATP + 6 a reduced flavodoxin + dinitrogen <-> 2 NH4(+) + 6 an oxidized flavodoxin + ADP + phosphate in the intracellular. Reduced flavodoxin:dinitrogen oxidoreductase (ATP-hydrolysing) (EC 1.19.6.1), encoded by TOL_RS16175. KEGG R05186.
- H(+) + bicarbonate <-> CO(2) + H2O in the intracellular. carbonate hydro-lyase (carbon-dioxide-forming) (EC 1.6.5.4, 4.2.1.1), encoded by TOL_RS15305. KEGG R00132, R10092.
- H(+) + CO(2) + carbamate <-> H(+) + isocyanic acid + bicarbonate in the intracellular. Cyanate C-N-lyase (EC 4.2.1.104), encoded by cynS. KEGG R03546.

Subsystem: Nitrogen metabolism